Arginine and proline metabolism in Porphyromonas gingivalis (strain TDC60)
Subsystem of Path2Models BMID000000140680, a genome-scale metabolic model of Porphyromonas gingivalis (strain TDC60). It holds 24 reactions and 17 genes.
The model assigns no subsystems; reactions are grouped by the KEGG pathway of their KEGG reaction, so a group may be only a fragment of its pathway. Arrows are two-way because the pipeline did not curate directions.

1. (S)-1-pyrroline-5-carboxylate:NAD+ oxidoreductase (MNXR32068_i), EC 1.5.1.-, 1.5.1.12
   2 H2O + (S)-1-pyrroline-5-carboxylate + NAD(+) <-> H(+) + NADH(2-) + L-glutamate  (intracellular)
   Genes: PGTDC60_2208
   KEGG R00707

2. L-Glutamate:NADP+ oxidoreductase (deaminating) (MNXR33333_i), EC 1.4.1.13, 1.4.1.2, 1.4.1.3, 1.4.1.4
   H2O + NADP(+) + L-glutamate <-> H(+) + NH4(+) + 2-oxoglutarate + NADPH  (intracellular)
   Genes: PGTDC60_1202 or PGTDC60_0311 or MetaCyc_GJTB_315_MONOMER or MetaCyc_GJTB_1228_MONOMER
   KEGG R00248

3. L-Ornithine:2-oxo-acid aminotransferase (MNXR32762_i), EC 2.6.1.13
   L-ornithinium(1+) + 2-oxoglutarate <-> L-glutamic 5-semialdehyde zwitterion + L-glutamate  (intracellular)
   Genes: PGTDC60_2206
   KEGG R00667

4. L-Glutamate 5-semialdehyde:NAD+ oxidoreductase (MNXR32297_i), EC 1.5.1.12
   H2O + L-glutamic 5-semialdehyde zwitterion + NAD(+) <-> 2 H(+) + NADH(2-) + L-glutamate  (intracellular)
   Genes: PGTDC60_2208
   KEGG R00245

5. (S)-1-pyrroline-5-carboxylate:NADP+ oxidoreductase (MNXR32829_i), EC 1.5.1.12
   2 H2O + (S)-1-pyrroline-5-carboxylate + NADP(+) <-> H(+) + NADPH + L-glutamate  (intracellular)
   Genes: PGTDC60_2208 or MetaCyc_GJTB_2263_MONOMER
   KEGG R00708

6. L-glutamate:NAD+ oxidoreductase (deaminating) (MNXR32818_i), EC 1.4.1.2, 1.4.1.3, 1.4.1.4
   H2O + NAD(+) + L-glutamate <-> H(+) + NADH(2-) + NH4(+) + 2-oxoglutarate  (intracellular)
   Genes: PGTDC60_1202 or PGTDC60_0311 or MetaCyc_GJTB_1228_MONOMER
   KEGG R00243

7. L-1-Pyrroline-3-hydroxy-5-carboxylate:NAD+ oxidoreductase (MNXR26532_i), EC 1.5.1.-, 1.5.1.12
   2 H2O + NAD(+) + 1-pyrroline-3-hydroxy-5-carboxylate <-> H(+) + NADH(2-) + 4-hydroxy-L-glutamate(1-)  (intracellular)
   Genes: PGTDC60_2208 or MetaCyc_GJTB_2263_MONOMER
   KEGG R04444

8. L-1-Pyrroline-3-hydroxy-5-carboxylate:NADP+ oxidoreductase (MNXR26535_i), EC 1.5.1.12
   2 H2O + NADP(+) + 1-pyrroline-3-hydroxy-5-carboxylate <-> H(+) + 4-hydroxy-L-glutamate(1-) + NADPH  (intracellular)
   Genes: PGTDC60_2208
   KEGG R04445

9. L-erythro-4-Hydroxyglutamate:NAD+ oxidoreductase (MNXR54919_i), EC 1.5.1.12, 1.5.99.8
   H2O + L-4-hydroxyglutamate semialdehyde + NAD(+) <-> 2 H(+) + NADH(2-) + 4-hydroxy-L-glutamate(1-)  (intracellular)
   Genes: PGTDC60_2208
   KEGG R05051

10. N-Carbamoylputrescine amidohydrolase (MNXR6619_i), EC 3.5.1.53
   2 H(+) + N-carbamoylputrescinium(1+) + H2O <-> putrescine + CO(2) + NH4(+)  (intracellular)
   Genes: PGTDC60_0420
   KEGG R01152

11. L-arginine carboxy-lyase (agmatine-forming) (MNXR778_i), EC 4.1.1.19
   H(+) + L-argininium(1+) <-> CO(2) + agmatinium(2+)  (intracellular)
   Genes: PGTDC60_0831
   KEGG R00566

12. carboxyspermidine carboxy-lyase (spermidine-forming) (MNXR61034_i), EC 4.1.1.-, 4.1.1.96
   H(+) + carboxyspermidine <-> spermidine(3+) + CO(2)  (intracellular)
   Genes: PGTDC60_0429
   KEGG R09081

13. carboxynorspermidine carboxy-lyase (norspermidine-forming) (MNXR61035_i), EC 4.1.1.-, 4.1.1.96
   H(+) + carboxynorspermidine <-> CO(2) + bis(3-azaniumylpropyl)azanium  (intracellular)
   Genes: PGTDC60_0429 or MetaCyc_GJTB_439_MONOMER
   KEGG R09082

14. Carbon-dioxide:ammonia ligase (ADP-forming,carbamate-phosphorylating) (MNXR6370_i), EC 6.3.4.16
   3 H(+) + carbamoyl phosphate(2-) + 2 ADP + phosphate <-> CO(2) + NH4(+) + H2O + 2 ATP  (intracellular)
   Genes: MetaCyc_GJTB_1690_MONOMER or MetaCyc_GJTB_1691_MONOMER
   KEGG R00149

15. L-Glutamine amidohydrolase (MNXR32746_i), EC 1.4.1.13, 1.4.7.1, 3.5.1.2, 3.5.1.38, 4.3.3.6, 6.3.5.4, 6.3.5.5
   H2O + L-glutamine zwitterion <-> NH4(+) + L-glutamate  (intracellular)
   Genes: MetaCyc_GJTB_315_MONOMER or MetaCyc_GJTB_1690_MONOMER or MetaCyc_GJTB_1691_MONOMER
   KEGG R00256

16. L-Arginine iminohydrolase (MNXR777_i), EC 3.5.3.15, 3.5.3.6
   H2O + L-argininium(1+) <-> NH4(+) + L-citrulline zwitterion  (intracellular)
   Genes: MetaCyc_GJTB_431_MONOMER
   KEGG R00552

17. L-Citrulline:L-aspartate ligase (AMP-forming) (MNXR783_i), EC 6.3.4.5
   H(+) + diphosphate(3-) + AMP + (N(omega)-L-arginino)succinate(1-) <-> L-citrulline zwitterion + ATP + L-aspartate(1-)  (intracellular)
   KEGG R01954

18. Carbamoyl-phosphate:L-ornithine carbamoyltransferase (MNXR3940_i), EC 2.1.3.3
   H(+) + L-citrulline zwitterion + phosphate <-> L-ornithinium(1+) + carbamoyl phosphate(2-)  (intracellular)
   Genes: MetaCyc_GJTB_1512_MONOMER
   KEGG R01398

19. L-Arginine amidinohydrolase (MNXR780_i), EC 3.5.3.1
   H2O + L-argininium(1+) <-> L-ornithinium(1+) + urea  (intracellular)
   KEGG R00551

20. acetyl-CoA:putrescine N-acetyltransferase (MNXR4515_i), EC 2.3.1.57
   H(+) + N-acetylputrescinium + CoA <-> putrescine + acetyl-CoA(4-)  (intracellular)
   Genes: PGTDC60_1226
   KEGG R01154

21. N-Acetylputrescine acetylhydrolase (MNXR6538_i), EC 3.5.1.62
   putrescine + acetate <-> N-acetylputrescinium + H2O  (intracellular)
   Genes: PGTDC60_1226
   KEGG R01156

22. R03314 (MNXR2453_i)
   H(+) + H2O + (S)-1-pyrroline-5-carboxylate <-> L-glutamic 5-semialdehyde zwitterion  (intracellular)
   KEGG R03314

23. D-4-Hydroxy-2-oxoglutarate glyoxylate-lyase (MNXR56317_i), EC 4.1.1.3, 4.1.2.14, 4.1.3.16
   pyruvate + glyoxylate <-> D-4-hydroxy-2-oxoglutarate  (intracellular)
   Genes: PGTDC60_0691
   KEGG R00471

24. 2-(Nomega-L-arginino)succinate arginine-lyase (fumarate-forming) (MNXR782_i), EC 4.3.2.1
   L-argininium(1+) + fumarate(2-) <-> (N(omega)-L-arginino)succinate(1-)  (intracellular)
   KEGG R01086